2-Oxocarboxylic acid metabolism - Labrys sp. KNU-23
KEGG pathway lne01210
Organism: Labrys sp. KNU-23 (Prokaryotes > Bacteria > Alphaproteobacteria > Labrys)
Genes are placed on KEGG's reference pathway by orthology. The organism may not use every step.
Class: Pathway map

2-Oxocarboxylic acids, also called 2-oxo acids and alpha-keto acids, are the most elementary set of metabolites that includes pyruvate (2-oxopropanoate), 2-oxobutanoate, oxaloacetate (2-oxosuccinate) and 2-oxoglutarate. This diagram illustrates the architecture of chain extension and modification reaction modules for 2-oxocarboxylic acids. The chain extension module RM001 is a tricarboxylic pathway where acetyl-CoA derived carbon is used to extend the chain length by one. The chain modification modules RM002 (including RM032) and RM033, together with a reductive amination step (RC00006 or RC00036), generate basic and branched-chain amino acids, respectively. The modification module RM030 is used in the biosynthesis of glucosinolates, a class of plant secondary metabolites, for conversion to oxime followed by addition of thio-glucose moiety. Furthermore, the chain extension from 2-oxoadipate to 2-oxosuberate is followed by coenzyme B biosynthesis in methonogenic archaea.

## Valine/isoleucine biosynthesis, pyruvate => valine / 2-oxobutanoate => isoleucine (module M00019, complete in this genome)
1) Pyruvate => (S)-2-Acetolactate. (S)-2-Acetolactate + CO2 <=> 2 Pyruvate (R00226, EC 2.2.1.6). Catalysed by acetolactate synthase I/II/III large subunit: FZC33_00870, FZC33_01205, FZC33_11660, FZC33_12775, FZC33_18030, FZC33_23950, FZC33_27005; acetolactate synthase I/III small subunit: ilvN (FZC33_12770).
2) (S)-2-Acetolactate <=> 3-Hydroxy-3-methyl-2-oxobutanoic acid (R05071, EC 1.1.1.86). Catalysed by ketol-acid reductoisomerase: ilvC (FZC33_12765).
3) 3-Hydroxy-3-methyl-2-oxobutanoic acid => (R)-2,3-Dihydroxy-3-methylbutanoate. (R)-2,3-Dihydroxy-3-methylbutanoate + NADP+ <=> 3-Hydroxy-3-methyl-2-oxobutanoic acid + NADPH + H+ (R04440, EC 1.1.1.86). Catalysed by ketol-acid reductoisomerase: ilvC.
* Alternative to steps 2-3: (S)-2-Acetolactate => (R)-2,3-Dihydroxy-3-methylbutanoate. (R)-2,3-Dihydroxy-3-methylbutanoate + NADP+ <=> (S)-2-Acetolactate + NADPH + H+ (R04439, EC 1.1.1.86). Catalysed by ketol-acid reductoisomerase: ilvC.
4) (R)-2,3-Dihydroxy-3-methylbutanoate => 3-Methyl-2-oxobutanoic acid. (R)-2,3-Dihydroxy-3-methylbutanoate <=> 3-Methyl-2-oxobutanoic acid + H2O (R04441, EC 4.2.1.9). Catalysed by dihydroxy-acid dehydratase: ilvD (FZC33_24950), ilvD (FZC33_33370).
5) 3-Methyl-2-oxobutanoic acid <=> L-Valine. L-Valine + 2-Oxoglutarate <=> 3-Methyl-2-oxobutanoic acid + L-Glutamate (R01214, EC 2.6.1.42). Catalysed by branched-chain amino acid aminotransferase: FZC33_28665, FZC33_31650.
6) New starting compound: 2-Oxobutanoate => (S)-2-Aceto-2-hydroxybutanoate. Pyruvate + 2-Oxobutanoate <=> (S)-2-Aceto-2-hydroxybutanoate + CO2 (R08648, EC 2.2.1.6). Catalysed by acetolactate synthase I/II/III large subunit: FZC33_00870, FZC33_01205, FZC33_11660, FZC33_12775, FZC33_18030, FZC33_23950, FZC33_27005; acetolactate synthase I/III small subunit: ilvN.
7) (S)-2-Aceto-2-hydroxybutanoate <=> (R)-3-Hydroxy-3-methyl-2-oxopentanoate (R05069, EC 1.1.1.86). Catalysed by ketol-acid reductoisomerase: ilvC.
8) (R)-3-Hydroxy-3-methyl-2-oxopentanoate => (R)-2,3-Dihydroxy-3-methylpentanoate. (R)-2,3-Dihydroxy-3-methylpentanoate + NADP+ <=> (R)-3-Hydroxy-3-methyl-2-oxopentanoate + NADPH + H+ (R05068, EC 1.1.1.86). Catalysed by ketol-acid reductoisomerase: ilvC.
9) (R)-2,3-Dihydroxy-3-methylpentanoate => (S)-3-Methyl-2-oxopentanoic acid. (R)-2,3-Dihydroxy-3-methylpentanoate <=> (S)-3-Methyl-2-oxopentanoic acid + H2O (R05070, EC 4.2.1.9). Catalysed by dihydroxy-acid dehydratase: ilvD.
10) (S)-3-Methyl-2-oxopentanoic acid <=> L-Isoleucine. L-Isoleucine + 2-Oxoglutarate <=> (S)-3-Methyl-2-oxopentanoic acid + L-Glutamate (R02199, EC 2.6.1.42). Catalysed by branched-chain amino acid aminotransferase: FZC33_28665, FZC33_31650.

## Citrate cycle, first carbon oxidation, oxaloacetate => 2-oxoglutarate (module M00010, complete in this genome)
1) Oxaloacetate + Acetyl-CoA => Citrate. Citrate + CoA <=> Acetyl-CoA + H2O + Oxaloacetate (R00351, EC 2.3.3.1). Catalysed by citrate synthase: gltA (FZC33_11050), FZC33_21855, FZC33_21860.
2) Citrate => Isocitrate. Citrate <=> cis-Aconitate + H2O (R01325, EC 4.2.1.3). Catalysed by aconitate hydratase: acnA (FZC33_18260). Then: Isocitrate <=> cis-Aconitate + H2O (R01900, EC 4.2.1.3). Catalysed by aconitate hydratase: acnA. Alternatively: Citrate <=> Isocitrate (R01324, EC 4.2.1.3). Catalysed by aconitate hydratase: acnA.
3) Isocitrate => 2-Oxoglutarate. Isocitrate + NADP+ <=> Oxalosuccinate + NADPH + H+ (R01899, EC 1.1.1.42). Catalysed by isocitrate dehydrogenase: FZC33_31840, FZC33_31850. Then: Oxalosuccinate <=> 2-Oxoglutarate + CO2 (R00268, EC 1.1.1.42). Catalysed by isocitrate dehydrogenase: FZC33_31840, FZC33_31850. Alternatively: Isocitrate + NADP+ <=> 2-Oxoglutarate + CO2 + NADPH + H+ (R00267, EC 1.1.1.42). Catalysed by isocitrate dehydrogenase: FZC33_31840, FZC33_31850.

## Ornithine biosynthesis, glutamate => ornithine (module M00028, complete in this genome)
1) L-Glutamate => N-Acetyl-L-glutamate. Acetyl-CoA + L-Glutamate <=> CoA + N-Acetyl-L-glutamate (R00259, EC 2.3.1.1). Catalysed by glutamate N-acetyltransferase / amino-acid N-acetyltransferase: argJ (FZC33_19390); N-acetylglutamate synthase: FZC33_12130.
2) N-Acetyl-L-glutamate => N-Acetyl-L-glutamate 5-phosphate. ATP + N-Acetyl-L-glutamate <=> ADP + N-Acetyl-L-glutamate 5-phosphate (R02649, EC 2.7.2.8). Catalysed by acetylglutamate kinase: argB (FZC33_26450).
3) N-Acetyl-L-glutamate 5-phosphate => N-Acetyl-L-glutamate 5-semialdehyde. N-Acetyl-L-glutamate 5-semialdehyde + Orthophosphate + NADP+ <=> N-Acetyl-L-glutamate 5-phosphate + NADPH + H+ (R03443, EC 1.2.1.38). Catalysed by N-acetyl-gamma-glutamyl-phosphate reductase: argC (FZC33_20985).
4) N-Acetyl-L-glutamate 5-semialdehyde => N-Acetylornithine. N-Acetylornithine + 2-Oxoglutarate <=> N-Acetyl-L-glutamate 5-semialdehyde + L-Glutamate (R02283, EC 2.6.1.11). Catalysed by acetylornithine/N-succinyldiaminopimelate aminotransferase: FZC33_26925.
5) N-Acetylornithine => L-Ornithine. N-Acetylornithine + H2O <=> Acetate + L-Ornithine (R00669, EC 3.5.1.16). Catalysed by acetylornithine deacetylase: FZC33_07405, argE (FZC33_08770), argE (FZC33_26940). Alternatively: N-Acetylornithine + L-Glutamate <=> L-Ornithine + N-Acetyl-L-glutamate (R02282, EC 2.3.1.35). Catalysed by glutamate N-acetyltransferase / amino-acid N-acetyltransferase: argJ.

## Leucine biosynthesis, 2-oxoisovalerate => 2-oxoisocaproate (module M00432, complete in this genome)
1) 3-Methyl-2-oxobutanoic acid + Acetyl-CoA => alpha-Isopropylmalate. alpha-Isopropylmalate + CoA <=> Acetyl-CoA + 3-Methyl-2-oxobutanoic acid + H2O (R01213, EC 2.3.3.13). Catalysed by 2-isopropylmalate synthase: leuA (FZC33_12715), FZC33_30265.
2) alpha-Isopropylmalate => (2R,3S)-3-Isopropylmalate. alpha-Isopropylmalate <=> 2-Isopropylmaleate + H2O (R03968, EC 4.2.1.33). Catalysed by 3-isopropylmalate/(R)-2-methylmalate dehydratase large subunit: leuC (FZC33_20500); 3-isopropylmalate/(R)-2-methylmalate dehydratase small subunit: leuD (FZC33_19260). Then: (2R,3S)-3-Isopropylmalate <=> 2-Isopropylmaleate + H2O (R04001, EC 4.2.1.33). Catalysed by 3-isopropylmalate/(R)-2-methylmalate dehydratase large subunit: leuC; 3-isopropylmalate/(R)-2-methylmalate dehydratase small subunit: leuD.
3) (2R,3S)-3-Isopropylmalate => 4-Methyl-2-oxopentanoate. (2R,3S)-3-Isopropylmalate + NAD+ <=> (2S)-2-Isopropyl-3-oxosuccinate + NADH + H+ (R04426, EC 1.1.1.85). Catalysed by 3-isopropylmalate dehydrogenase: leuB (FZC33_18575). Then: 4-Methyl-2-oxopentanoate + CO2 <=> (2S)-2-Isopropyl-3-oxosuccinate (R01652). Non-enzymatic.

## Isoleucine biosynthesis, pyruvate => 2-oxobutanoate (module M00535, partly present)
1) Pyruvate => (R)-2-Methylmalate. Reaction R07399. No gene is listed for this step.
2) (R)-2-Methylmalate => 2-Methylmaleate. (R)-2-Methylmalate <=> 2-Methylmaleate + H2O (R03896, EC 4.2.1.35). Catalysed by 3-isopropylmalate/(R)-2-methylmalate dehydratase large subunit: leuC; 3-isopropylmalate/(R)-2-methylmalate dehydratase small subunit: leuD.
3) 2-Methylmaleate => D-erythro-3-Methylmalate. 2-Methylmaleate + H2O <=> D-erythro-3-Methylmalate (R03898, EC 4.2.1.35). Catalysed by 3-isopropylmalate/(R)-2-methylmalate dehydratase large subunit: leuC; 3-isopropylmalate/(R)-2-methylmalate dehydratase small subunit: leuD.
4) D-erythro-3-Methylmalate => 2-Oxobutanoate. 2-Oxobutanoate + CO2 + NADH + H+ <=> D-erythro-3-Methylmalate + NAD+ (R00994, EC 1.1.1.85). Catalysed by 3-isopropylmalate dehydrogenase: leuB.

## Further reactions
* L-Aspartate => 4-Phospho-L-aspartate. ATP + L-Aspartate <=> ADP + 4-Phospho-L-aspartate (R00480, EC 2.7.2.4). Catalysed by aspartate kinase: FZC33_17355.
* 4-Phospho-L-aspartate => L-Aspartate 4-semialdehyde. L-Aspartate 4-semialdehyde + Orthophosphate + NADP+ <=> 4-Phospho-L-aspartate + NADPH + H+ (R02291, EC 1.2.1.11). Catalysed by aspartate-semialdehyde dehydrogenase: FZC33_18345.
* Links 2-Oxoglutarate + L-Phenylalanine and L-Glutamate + Phenylpyruvate. L-Phenylalanine + 2-Oxoglutarate <=> Phenylpyruvate + L-Glutamate (R00694, EC 2.6.1.1). Catalysed by aspartate aminotransferase: FZC33_01220, FZC33_13800, FZC33_16805.
* Links 2-Oxoglutarate + L-Tyrosine and L-Glutamate + 3-(4-Hydroxyphenyl)pyruvate. L-Tyrosine + 2-Oxoglutarate <=> 3-(4-Hydroxyphenyl)pyruvate + L-Glutamate (R00734, EC 2.6.1.1). Catalysed by aspartate aminotransferase: FZC33_01220, FZC33_13800, FZC33_16805.
* 2-Oxoglutarate => Succinyl-CoA. 2-Oxoglutarate + CoA + NAD+ <=> Succinyl-CoA + CO2 + NADH + H+ (R08549, EC 1.2.1.105). Catalysed by 2-oxoglutarate dehydrogenase E1 component: FZC33_25585; dihydrolipoyl dehydrogenase: FZC33_25595, lpdA (FZC33_33195); 2-oxoglutarate dehydrogenase E2 component (dihydrolipoamide succinyltransferase): odhB (FZC33_25590).
* 2-Oxoadipate => Glutaryl-CoA. 2-Oxoadipate + CoA + NAD+ <=> Glutaryl-CoA + CO2 + NADH + H+ (R01933, EC 1.2.1.-). Catalysed by dihydrolipoyl dehydrogenase: FZC33_25595, lpdA; 2-oxoglutarate dehydrogenase E2 component (dihydrolipoamide succinyltransferase): odhB.
* Pyruvate => Acetyl-CoA. Pyruvate + CoA + NAD+ <=> Acetyl-CoA + CO2 + NADH + H+ (R00209, EC 1.2.1.104). Catalysed by pyruvate dehydrogenase E1 component subunit alpha: pdhA (FZC33_33175); pyruvate dehydrogenase E1 component subunit beta: FZC33_33180; pyruvate dehydrogenase E1 component: FZC33_25530; dihydrolipoyl dehydrogenase: FZC33_25595, lpdA; pyruvate dehydrogenase E2 component (dihydrolipoyllysine-residue acetyltransferase): FZC33_33185.
* 3-Methyl-2-oxobutanoic acid => 2-Methylpropanoyl-CoA. 3-Methyl-2-oxobutanoic acid + CoA + NAD+ <=> 2-Methylpropanoyl-CoA + CO2 + NADH + H+ (R01210, EC 1.2.1.25). Catalysed by 2-oxoisovalerate dehydrogenase E1 component subunit alpha: FZC33_10500; 2-oxoisovalerate dehydrogenase E1 component subunit beta: FZC33_10495; dihydrolipoyl dehydrogenase: FZC33_25595, lpdA; 2-oxoisovalerate dehydrogenase E2 component (dihydrolipoyl transacylase): FZC33_10490.
* 2-Oxobutanoate <=> (S)-2-Aminobutanoate. (S)-2-Aminobutanoate + 2-Oxoglutarate <=> 2-Oxobutanoate + L-Glutamate (R10991, EC 2.6.1.42). Catalysed by branched-chain amino acid aminotransferase: FZC33_28665, FZC33_31650.
* (S)-3-Methyl-2-oxopentanoic acid => (S)-2-Methylbutanoyl-CoA. (S)-3-Methyl-2-oxopentanoic acid + CoA + NAD+ <=> (S)-2-Methylbutanoyl-CoA + CO2 + NADH + H+ (R03171, EC 1.2.1.25). Catalysed by 2-oxoisovalerate dehydrogenase E1 component subunit alpha: FZC33_10500; 2-oxoisovalerate dehydrogenase E1 component subunit beta: FZC33_10495; dihydrolipoyl dehydrogenase: FZC33_25595, lpdA; 2-oxoisovalerate dehydrogenase E2 component (dihydrolipoyl transacylase): FZC33_10490.
* Oxaloacetate <=> L-Aspartate. L-Aspartate + 2-Oxoglutarate <=> Oxaloacetate + L-Glutamate (R00355, EC 2.6.1.1). Catalysed by aspartate aminotransferase: FZC33_01220, FZC33_13800, FZC33_16805.
* alpha-Isopropylmalate => (2R,3S)-3-Isopropylmalate. (2R,3S)-3-Isopropylmalate <=> alpha-Isopropylmalate (R10170, EC 4.2.1.33). Catalysed by 3-isopropylmalate/(R)-2-methylmalate dehydratase large subunit: leuC; 3-isopropylmalate/(R)-2-methylmalate dehydratase small subunit: leuD.
* (2R,3S)-3-Isopropylmalate => 4-Methyl-2-oxopentanoate. (2R,3S)-3-Isopropylmalate + NAD+ <=> 4-Methyl-2-oxopentanoate + CO2 + NADH + H+ (R10052, EC 1.1.1.85). Catalysed by 3-isopropylmalate dehydrogenase: leuB.
* 4-Methyl-2-oxopentanoate <=> L-Leucine. L-Leucine + 2-Oxoglutarate <=> 4-Methyl-2-oxopentanoate + L-Glutamate (R01090, EC 2.6.1.42). Catalysed by branched-chain amino acid aminotransferase: FZC33_28665, FZC33_31650.
* 4-Methyl-2-oxopentanoate => 3-Methylbutanoyl-CoA. 4-Methyl-2-oxopentanoate + CoA + NAD+ <=> 3-Methylbutanoyl-CoA + CO2 + NADH + H+ (R01651, EC 1.2.1.25). Catalysed by 2-oxoisovalerate dehydrogenase E1 component subunit alpha: FZC33_10500; 2-oxoisovalerate dehydrogenase E1 component subunit beta: FZC33_10495; dihydrolipoyl dehydrogenase: FZC33_25595, lpdA; 2-oxoisovalerate dehydrogenase E2 component (dihydrolipoyl transacylase): FZC33_10490.
* L-Alanine <=> Pyruvate. L-Alanine + Glyoxylate <=> Pyruvate + Glycine (R00369, EC 2.6.1.44). Catalysed by alanine-glyoxylate transaminase / serine-glyoxylate transaminase / serine-pyruvate transaminase: FZC33_08700.
* 2-(2'-Methylthio)ethylmalic acid <=> 3-(2'-Methylthio)ethylmalic acid (R08620, EC 4.2.1.170). Catalysed by 3-isopropylmalate/(R)-2-methylmalate dehydratase large subunit: leuC.
* Links 2-Oxo-5-methylthiopentanoic acid and Homomethionine. 2-Oxo-5-methylthiopentanoic acid + L-Amino acid <=> Homomethionine + 2-Oxo acid (R08622, EC 2.6.1.-). Catalysed by branched-chain amino acid aminotransferase: FZC33_28665, FZC33_31650.
* 2-(3'-Methylthio)propylmalic acid <=> 3-(3'-Methylthio)propylmalic acid (R08624, EC 4.2.1.170). Catalysed by 3-isopropylmalate/(R)-2-methylmalate dehydratase large subunit: leuC.
* Links 2-Oxo-6-methylthiohexanoic acid and Dihomomethionine. 2-Oxo-6-methylthiohexanoic acid + L-Amino acid <=> Dihomomethionine + 2-Oxo acid (R08626, EC 2.6.1.-). Catalysed by branched-chain amino acid aminotransferase: FZC33_28665, FZC33_31650.
* 2-(4'-Methylthio)butylmalic acid <=> 3-(4'-Methylthio)butylmalic acid (R08628, EC 4.2.1.170). Catalysed by 3-isopropylmalate/(R)-2-methylmalate dehydratase large subunit: leuC.
* 2-(5'-Methylthio)pentylmalic acid <=> 3-(5'-Methylthio)pentylmalic acid (R08634, EC 4.2.1.170). Catalysed by 3-isopropylmalate/(R)-2-methylmalate dehydratase large subunit: leuC.
* 2-(6'-Methylthio)hexylmalic acid <=> 3-(6'-Methylthio)hexylmalic acid (R08641, EC 4.2.1.170). Catalysed by 3-isopropylmalate/(R)-2-methylmalate dehydratase large subunit: leuC.
* 2-(7'-Methylthio)heptylmalic acid <=> 3-(7'-Methylthio)heptylmalic acid (R08645, EC 4.2.1.170). Catalysed by 3-isopropylmalate/(R)-2-methylmalate dehydratase large subunit: leuC.

## Modules complete in this genome
* Valine/isoleucine biosynthesis, pyruvate => valine / 2-oxobutanoate => isoleucine (M00019)
* Ornithine biosynthesis, glutamate => ornithine (M00028)
* Citrate cycle, first carbon oxidation, oxaloacetate => 2-oxoglutarate (M00010)
* Citrate cycle, second carbon oxidation, 2-oxoglutarate => oxaloacetate (M00011)
* Leucine biosynthesis, 2-oxoisovalerate => 2-oxoisocaproate (M00432)
* Pyruvate oxidation, pyruvate => acetyl-CoA (M00307)
